Citrate cycle (TCA cycle) in Dermabacter vaginalis
Subsystem of 1630135.4 (emmamglass/ProbioticsAndWomensHealth), a genome-scale metabolic model of Dermabacter vaginalis. It holds 10 reactions and 8 genes.
The model file names no subsystems; reactions are grouped by the subsystem or pathway that their identifiers have in BiGG, VMH, KEGG or MetaCyc, so a group may be only a fragment of its pathway.
Identifiers like dva:DAD186_07140 are KEGG genes, often of other species, which seem to stand in for this genome's matching genes.

1. Citrate Synthase (rxn34204_c), EC 2.3.3.1, 2.3.3.16, 2.3.3.3
   H2O + Acetyl-CoA + Oxaloacetate => Citrate + CoA + H+  (cytosol)
   Genes: dva:DAD186_07140

2. Aconitate Hydratase (rxn33231_c), EC 4.2.1.3, 4.2.1.4
   Citrate <=> H2O + cis-Aconitate  (cytosol)
   Genes: dva:DAD186_11930

3. Aconitate Hydratase, Cytoplasmic, Putative / Citrate Hydro-Lyase/Aconitase, Putative (rxn34304_c), EC 4.2.1.3
   cis-Aconitate + H2O <=> Isocitrate  (cytosol)
   Genes: dva:DAD186_11930

4. Isocitrate:Nadp+ Oxidoreductase (rxn32171_c), EC 1.1.1.42
   Isocitrate + NADP <=> NADPH + H+ + Oxalosuccinate  (cytosol)
   Genes: dva:DAD186_06990

5. IDH (ambiguous) (rxn25051_c), EC 1.1.1.42, 4.1.1.-
   Oxalosuccinate + H+ => CO2 + 2-Oxoglutarate  (cytosol)
   Genes: dva:DAD186_06990

6. 2-Oxoglutarate Dehydrogenase E1 Component, Putative / Oxoglutarate Decarboxylase, Putative / Alpha-Ketoglutaric Dehydrogenase, Putative (rxn31217_c), EC 1.2.4.2
   2-Oxoglutarate + TPP + H+ => 3-Carboxy-1-hydroxypropyl-ThPP + CO2  (cytosol)
   Genes: brx:BH708_05725

7. 2-oxoglutarate dehydrogenase E1 component, putative / oxoglutarate decarboxylase, putative / alpha-ketoglutaric dehydrogenase, putative (rxn31243_c), EC 1.2.4.2
   Enzyme N6-(lipoyl)lysine + 3-Carboxy-1-hydroxypropyl-ThPP <=> TPP + S-Succinyldihydrolipoamide-E  (cytosol)
   Genes: brx:BH708_05725

8. 2-oxoacid dehydrogenase family protein (rxn31235_c), EC 2.3.1.61
   Dihydrolipoamide-E + Succinyl-CoA <=> S-Succinyldihydrolipoamide-E + CoA  (cytosol)
   Genes: dva:DAD186_10560

9. Succinate Thiokinase (rxn28991_c), EC 6.2.1.5
   Succinate + ATP + CoA <=> ADP + Phosphate + Succinyl-CoA  (cytosol)
   Genes: dva:DAD186_04180 or dva:DAD186_04190

10. Fumarate Hydratase (rxn33856_c), EC 4.2.1.2
   L-Malate <=> H2O + Fumarate  (cytosol)
   Genes: dva:DAD186_06050